One subsystem of EC_HMR (SysBioChalmers/EnzymeConstrained_humanModels), a genome-scale metabolic model of Homo sapiens: 5 reactions and 1 gene.
The model file names no subsystems; reactions are grouped by the subsystem or pathway that their identifiers have in BiGG, VMH, KEGG or MetaCyc, so a group may be only a fragment of its pathway.

1. HMR_3860
   L-2-amino-3-oxobutanoic acid -> aminoacetone + CO2  (mitochondria)

2. HMR_8442
   2-oxobutyrate + CoA + NAD+ -> CO2 + H+ + NADH + propanoyl-CoA  (cytosol)

3. HMR_9718
   ATP + homoserine -> ADP + O-phospho-L-homoserine  (cytosol)

4. HMR_9486
   H2O + O-phospho-L-homoserine -> Pi + threonine  (cytosol)
   Genes: THNSL1

5. HMR_4284
   threonine -> acetaldehyde + glycine  (cytosol)

Subsystem: Glycine, serine and threonine metabolism